SRR9220238.asm1 (Gibbons-Lab/2021_microbiome_course_data): Oxidative Phosphorylation
Organism: an organism or community that the file does not name
11 reactions and 15 genes.
The model file names no subsystems; reactions are grouped by the subsystem or pathway that their identifiers have in BiGG, VMH, KEGG or MetaCyc, so a group may be only a fragment of its pathway.

1. ATP synthase (four protons for one ATP) (periplasm), EC 3.6.3.14
   ADP [cytosol] + 4 H+ [periplasm] + Phosphate [cytosol] ⇌ ATP [cytosol] + H2O [cytosol] + 3 H+ [cytosol]
   Genes: k141_16_77 and k141_16_78 and k141_16_79

2. Calcium transport via ABC system, EC 3.6.3.8
   ATP [cytosol] + Calcium [extracellular space] + H2O [cytosol] → ADP [cytosol] + Calcium [cytosol] + H+ [cytosol] + Phosphate [cytosol]
   Genes: k141_8_3

3. NAD transhydrogenase, EC 1.6.1.1, 1.6.1.2, 1.6.1.3
   NAD+ + NADPH → NADH + NADP+  (cytosol)
   Genes: k141_22_291 or (k141_22_291 and k141_22_293) or (k141_22_291 and k141_22_292 and k141_22_293)

4. Polyphosphate kinase
   ATP + Phosphate → ADP + Diphosphate  (cytosol)
   Genes: k141_22_132 or k141_23_330

5. Polyphosphate kinase
   ATP + Diphosphate → ADP + Inorganic triphosphate  (cytosol)
   Genes: k141_22_132 or k141_23_330

6. Succinate dehyrdogenase
   FADH2 + Ubiquinone-8 → FAD + Ubiquinol-8  (cytosol)
   Genes: k141_22_149 and k141_22_150

7. Succinate dehydrogenase (irreversible)
   Ubiquinone-8 + Succinate → Fumarate + Ubiquinol-8  (cytosol)
   Genes: k141_22_150 or (k141_22_149 and k141_22_150)

8. NAD(P) transhydrogenase (periplasm), EC 1.6.1.1
   2 H+ [periplasm] + NADH [cytosol] + NADP+ [cytosol] → 2 H+ [cytosol] + NAD+ [cytosol] + NADPH [cytosol]
   Genes: k141_22_291 and k141_22_293

9. Thioredoxin reductase (NADPH), EC 1.6.4.5, 1.8.1.9
   H+ + NADPH + Oxidized thioredoxin → NADP+ + Reduced thioredoxin  (cytosol)
   Genes: k141_13_2 or k141_20_16 or k141_4_4 or (k141_20_16 and k141_4_4)

10. NADPH Quinone Reductase (Menaquinone-8)
   H+ + Menaquinone 8 + NADPH → Menaquinol 8 + NADP+  (cytosol)
   Genes: k141_22_322

11. Trithionate Reductase
   Menaquinol 8 [cytosol] + Trithionate [periplasm] → 4 H+ [cytosol] + Menaquinone 8 [cytosol] + Sulfite [periplasm] + Thiosulfate [periplasm]